Cardiolipin Biosynthesis CL(18:0/20:0/20:0/20:1(13Z)) (SMP0081484, PW082500)

Organism: Arabidopsis thaliana
Category: Metabolic

Summary:
Cardiolipin (CL) is an important component of the inner mitochondrial membrane, and it is essential for the optimal function of numerous enzymes that are involved in mitochondrial energy metabolism (Wikipedia). Cardiolipin biosynthesis occurs mainly in the mitochondria. All membrane-localized enzymes are coloured dark green in the image. First, dihydroxyacetone phosphate (or glycerone phosphate) from glycolysis is used by the chloroplastic enzyme glycerol-3-phosphate dehydrogenase [NAD(+)] to synthesize sn-glycerol 3-phosphate. Second, the mitochondrial enzyme glycerol-3-phosphate acyltransferase esterifies an acyl-group to the sn-1 position of sn-glycerol 3-phosphate to form 1-acyl-sn-glycerol 3-phosphate (lysophosphatidic acid or LPA). Third, the enzyme 1-acyl-sn-glycerol-3-phosphate acyltransferase converts LPA into phosphatidic acid (PA or 1,2-diacyl-sn-glycerol 3-phosphate) by esterifying an acyl-group to the sn-2 position of the glycerol backbone. PA is then transferred to the inner mitochondrial membrane to continue cardiolipin synthesis. Fourth, magnesium-dependent phosphatidate cytidylyltransferase catalyzes the conversion of PA into CDP-diacylglycerol. Fifth, CDP-diacylglycerol--glycerol-3-phosphate 3-phosphatidyltransferase synthesizes phosphatidylglycerophosphate (PGP). Sixth, phosphatidylglycerophosphatase and protein-tyrosine phosphatase dephosphorylates PGP to form phosphatidylglycerol (PG). Last, cardiolipin synthase catalyzes the synthesis of cardiolipin by transferring a phosphatidyl group from a second CDP-diacylglycerol to PG. It requires a divalent metal cation cofactor.

Proteins:
Cardiolipin synthase (CMP-forming), mitochondrial (CLS, Q93YW7); Phosphatidate cytidylyltransferase 1 (CDS1, O04928); 1-acyl-sn-glycerol-3-phosphate acyltransferase 3 (LPAT3, Q9SYC8); Putative dual specificity protein phosphatase DSP8 (AT2G35680, Q9ZQP1); glycerol-3-phosphate acyltransferase 1 (GPAT1, Q9SHJ5); CDP-diacylglycerol--glycerol-3-phosphate 3-phosphatidyltransferase 1, chloroplastic (PGP1, O80952); Glycerol-3-phosphate dehydrogenase [NAD(+)] 1, chloroplastic (DHAPRD, Q9SCX9)

Metabolites:
CDP-DG(18:0/20:0); CDP-DG(20:0/20:1(13Z)); CL(18:0/20:0/20:0/20:1(13Z)); Coenzyme A; Cytidine monophosphate; Cytidine triphosphate; Dihydroxyacetone phosphate; Eicosanoyl-CoA; Glycerol 3-phosphate; Hydrogen Ion; LPA(18:0/0:0); NAD; NADH; PA(18:0/20:0); PG(18:0/20:0); PGP(18:0/20:0); Phosphate; Pyrophosphate; Stearoyl-CoA; Water

Reactions:
1. NADH + Dihydroxyacetone phosphate + Hydrogen Ion => NAD + Glycerol 3-phosphate; enzyme: Glycerol-3-phosphate dehydrogenase [NAD(+)], chloroplastic (DHAPRD)
2. Stearoyl-CoA + Glycerol 3-phosphate => Coenzyme A + LPA(18:0/0:0); enzyme: glycerol-3-phosphate acyltransferase 1 (GPAT1)
3. Eicosanoyl-CoA + LPA(18:0/0:0) => Coenzyme A + PA(18:0/20:0); enzyme: 1-acyl-sn-glycerol-3-phosphate acyltransferase 3 (LPAT3)
4. Transport: PA(18:0/20:0) [Mitochondrial Outer Membrane] => PA(18:0/20:0) [Mitochondrial Inner Membrane]
5. PA(18:0/20:0) + Cytidine triphosphate => CDP-DG(18:0/20:0) + Pyrophosphate; enzyme: Phosphatidate cytidylyltransferase 1 (CDS1); EC 2.7.7.41
6. CDP-DG(18:0/20:0) + Glycerol 3-phosphate => Cytidine monophosphate + PGP(18:0/20:0); enzyme: CDP-diacylglycerol--glycerol-3-phosphate 3-phosphatidyltransferase 1, chloroplastic (PGP1); EC 2.7.8.5
7. Water + PGP(18:0/20:0) => PG(18:0/20:0) + Phosphate; enzyme: Putative dual specificity protein phosphatase DSP8 (AT2G35680)
8. PG(18:0/20:0) + CDP-DG(20:0/20:1(13Z)) => Cytidine monophosphate + CL(18:0/20:0/20:0/20:1(13Z)); enzyme: Cardiolipin synthase (CMP-forming), mitochondrial (CLS)

Linked pathways:
Glycolysis via Dihydroxyacetone phosphate